Pathway: Degradation of aromatic compounds - Staphylococcus casei
KEGG pathway scaq01220
Organism: Staphylococcus casei (Prokaryotes > Bacteria > Bacilli > Staphylococcus)
Derived from the reference map by orthology, which does not show that the pathway is active here.
Class: Pathway map

Microorganisms are known to be capable of degrading diverse chemical substances including man-made chemicals in the environment that are mostly aromatic compounds. This diagram illustrates combination patterns of reaction modules for biodegradation of aromatic compounds, consisting of three main types of ring dihydroxylation modules, followed by meta- or ortho-cleavage modules, together with an optional preprocessing module for converting methyl group to carboxyl group on the aromatic ring.

Reactions:
  Catechol => 2-Hydroxymuconate semialdehyde. Catechol + Oxygen <=> 2-Hydroxymuconate semialdehyde (R00816, EC 1.13.11.2). Catalysed by catechol 2,3-dioxygenase: QMO72_02150, QMO72_08710.
  2-Hydroxymuconate <=> gamma-Oxalocrotonate (R03966, EC 5.3.2.6). Catalysed by 4-oxalocrotonate tautomerase: QMO72_07815.
  4-Methylcatechol => 2-Hydroxy-5-methyl-cis,cis-muconic semialdehyde. 4-Methylcatechol + Oxygen <=> 2-Hydroxy-5-methyl-cis,cis-muconic semialdehyde (R05295, EC 1.13.11.2). Catalysed by catechol 2,3-dioxygenase: QMO72_02150, QMO72_08710.
  2-Hydroxy-5-methyl-cis,cis-muconate <=> 2-Oxo-5-methyl-cis-muconate (R05389, EC 5.3.2.6). Catalysed by 4-oxalocrotonate tautomerase: QMO72_07815.
  2-Carboxy-2,5-dihydro-5-oxofuran-2-acetate => 2-Oxo-2,3-dihydrofuran-5-acetate. 2-Carboxy-2,5-dihydro-5-oxofuran-2-acetate <=> 2-Oxo-2,3-dihydrofuran-5-acetate + CO2 (R03470, EC 4.1.1.44). Catalysed by 4-carboxymuconolactone decarboxylase: QMO72_13190.
  2,3-Dihydroxytoluene => 2-Hydroxy-6-keto-2,4-heptadienoate. 2,3-Dihydroxytoluene + Oxygen <=> 2-Hydroxy-6-keto-2,4-heptadienoate (R04089, EC 1.13.11.2). Catalysed by catechol 2,3-dioxygenase: QMO72_02150, QMO72_08710.
  Phenol => 4-Hydroxybenzoate. 4-Hydroxybenzoate <=> Phenol + CO2 (R01238, EC 4.1.1.61). Catalysed by vanillate/4-hydroxybenzoate decarboxylase subunit C: QMO72_01265; flavin prenyltransferase: QMO72_01260; vanillate/4-hydroxybenzoate decarboxylase subunit D: QMO72_01270.
  3-Vinylcatechol => 2-Hydroxy-6-oxoocta-2,4,7-trienoate. 3-Vinylcatechol + Oxygen <=> 2-Hydroxy-6-oxoocta-2,4,7-trienoate (R05404, EC 1.13.11.2). Catalysed by catechol 2,3-dioxygenase: QMO72_02150, QMO72_08710.
